Fatty acid synthesis in Enterococcus faecalis TX4244
Subsystem of AGORA2 Enterococcus faecalis TX4244, a genome-scale metabolic model of Enterococcus faecalis TX4244, version 2.01. It holds 117 reactions and 7 genes.

1. 2-methylpropionyl-ACPmalonyl-[acyl-carrier-protein] C-acyltransferase (decarboxylating) (3OAS2M3), EC 2.3.1.41
   2-methylpropionyl-ACP,isobutyryl-ACP + H+ + Malonyl-[acyl-carrier protein] → 4-methyl-3-oxo-pentanoyl-ACP + acyl carrier protein + CO2  (cytosol)
   Genes: (HMPREF9497_RS14755 or HMPREF9497_RS04270) and HMPREF9497_RS04245

2. 4-methyl-3-oxo-pentanoyl-ACPNADP+ oxidoreductase (3OAR4M5), EC 1.1.1.100
   4-methyl-3-oxo-pentanoyl-ACP + H+ + NADPH ⇌ 4-methyl-3-hydroxy-pentanoyl-ACP + NADP+  (cytosol)
   Genes: HMPREF9497_RS04265

3. 3-methylbutanoyl-ACPmalonyl-[acyl-carrier-protein] C-acyltransferase (decarboxylating) (3OAS3M4), EC 2.3.1.41
   3-methylbutanoyl-ACP,isovaleryl-ACP + H+ + Malonyl-[acyl-carrier protein] → 5-methyl-3-oxo-hexanoyl-ACP + acyl carrier protein + CO2  (cytosol)
   Genes: (HMPREF9497_RS04270 or HMPREF9497_RS14755) and HMPREF9497_RS04245

4. 5-methyl-3-oxo-hexanoyl-ACPNADP+ oxidoreductase (3OAR5M6), EC 1.1.1.100
   5-methyl-3-oxo-hexanoyl-ACP + H+ + NADPH ⇌ 5-methyl-3-hydroxy-hexanoyl-ACP + NADP+  (cytosol)
   Genes: HMPREF9497_RS04265

5. 5-methyl-3-hydroxy-hexanoyl-ACP hydro-lyase (3HAD5M6), EC 4.2.1.59
   5-methyl-3-hydroxy-hexanoyl-ACP → 5-methyl-trans-hex-2-enoyl-ACP + H2O  (cytosol)

6. 5-methyl-trans-hex-2-enoyl-ACPNAD+ oxidoreductase (A-specific) (EAR5M6x), EC 1.3.1.9
   5-methyl-trans-hex-2-enoyl-ACP + H+ + NADH → 5-methyl-hexanoyl-ACP + NAD+  (cytosol)
   Genes: HMPREF9497_RS14760

7. 5-methyl-hexanoyl-ACPmalonyl-[acyl-carrier-protein] C-acyltransferase (decarboxylating) (3OAS5M6), EC 2.3.1.41
   5-methyl-hexanoyl-ACP + H+ + Malonyl-[acyl-carrier protein] → 7-methyl-3-oxo-octanoyl-ACP + acyl carrier protein + CO2  (cytosol)
   Genes: HMPREF9497_RS04245 and (HMPREF9497_RS04270 or HMPREF9497_RS14755)

8. 7-methyl-3-oxo-octanoyl-ACPNADP+ oxidoreductase (3OAR7M8), EC 1.1.1.100
   7-methyl-3-oxo-octanoyl-ACP + H+ + NADPH ⇌ 7-methyl-3-hydroxy-octanoyl-ACP + NADP+  (cytosol)
   Genes: HMPREF9497_RS04265

9. 7-methyl-3-hydroxy-octanoyl-ACP hydro-lyase (3HAD7M8), EC 4.2.1.59
   7-methyl-3-hydroxy-octanoyl-ACP → 7-methyl-trans-oct-2-enoyl-ACP + H2O  (cytosol)

10. 7-methyl-trans-oct-2-enoyl-ACPNAD+ oxidoreductase (A-specific) (EAR7M8x), EC 1.3.1.9
   7-methyl-trans-oct-2-enoyl-ACP + H+ + NADH → 7-methyl-octanoyl-ACP + NAD+  (cytosol)
   Genes: HMPREF9497_RS14760

11. 7-methyl-octanoyl-ACPmalonyl-[acyl-carrier-protein] C-acyltransferase (decarboxylating) (3OAS7M8), EC 2.3.1.41
   7-methyl-octanoyl-ACP + H+ + Malonyl-[acyl-carrier protein] → 9-methyl-3-oxo-decanoyl-ACP + acyl carrier protein + CO2  (cytosol)
   Genes: (HMPREF9497_RS14755 or HMPREF9497_RS04270) and HMPREF9497_RS04245

12. 9-methyl-3-oxo-decanoyl-ACPNADP+ oxidoreductase (3OAR9M10), EC 1.1.1.100
   9-methyl-3-oxo-decanoyl-ACP + H+ + NADPH ⇌ 9-methyl-3-hydroxy-decanoyl-ACP + NADP+  (cytosol)
   Genes: HMPREF9497_RS04265

13. 9-methyl-3-hydroxy-decanoyl-ACP hydro-lyase (3HAD9M10), EC 4.2.1.59
   9-methyl-3-hydroxy-decanoyl-ACP → 9-methyl-trans-dec-2-enoyl-ACP + H2O  (cytosol)

14. 9-methyl-trans-dec-2-enoyl-ACPNAD+ oxidoreductase (A-specific) (EAR9M10x), EC 1.3.1.9
   9-methyl-trans-dec-2-enoyl-ACP + H+ + NADH → 9-methyl-decanoyl-ACP + NAD+  (cytosol)
   Genes: HMPREF9497_RS14760

15. 9-methyl-decanoyl-ACPmalonyl-[acyl-carrier-protein] C-acyltransferase (decarboxylating) (3OAS9M10), EC 2.3.1.41
   9-methyl-decanoyl-ACP + H+ + Malonyl-[acyl-carrier protein] → 11-methyl-3-oxo-dodecanoyl-ACP + acyl carrier protein + CO2  (cytosol)
   Genes: HMPREF9497_RS04245 and (HMPREF9497_RS04270 or HMPREF9497_RS14755)

16. 11-methyl-3-oxo-dodecanoyl-ACPNADP+ oxidoreductase (3OAR11M12), EC 1.1.1.100
   11-methyl-3-oxo-dodecanoyl-ACP + H+ + NADPH ⇌ 11-methyl-3-hydroxy-dodecanoyl-ACP + NADP+  (cytosol)
   Genes: HMPREF9497_RS04265

17. 11-methyl-3-hydroxy-dodecanoyl-ACP hydro-lyase (3HAD11M12), EC 4.2.1.59
   11-methyl-3-hydroxy-dodecanoyl-ACP → 11-methyl-trans-dodec-2-enoyl-ACP + H2O  (cytosol)

18. 11-methyl-trans-dodec-2-enoyl-ACPNAD+ oxidoreductase (A-specific) (EAR11M12x), EC 1.3.1.9
   11-methyl-trans-dodec-2-enoyl-ACP + H+ + NADH → 11-methyl-dodecanoyl-ACP + NAD+  (cytosol)
   Genes: HMPREF9497_RS14760

19. 11-methyl-dodecanoyl-ACPmalonyl-[acyl-carrier-protein] C-acyltransferase (decarboxylating) (3OAS11M12), EC 2.3.1.41
   11-methyl-dodecanoyl-ACP + H+ + Malonyl-[acyl-carrier protein] → 13-methyl-3-oxo-tetra-decanoyl-ACP + acyl carrier protein + CO2  (cytosol)
   Genes: (HMPREF9497_RS04270 or HMPREF9497_RS14755) and HMPREF9497_RS04245

20. 13-methyl-3-oxo-tetra-decanoyl-ACPNADP+ oxidoreductase (3OAR13M14), EC 1.1.1.100
   13-methyl-3-oxo-tetra-decanoyl-ACP + H+ + NADPH ⇌ 13-methyl-3-hydroxy-tetra-decanoyl-ACP + NADP+  (cytosol)
   Genes: HMPREF9497_RS04265

21. 13-methyl-3-hydroxy-tetra-decanoyl-ACP hydro-lyase (3HAD13M14), EC 4.2.1.59
   13-methyl-3-hydroxy-tetra-decanoyl-ACP → 13-methyl-trans-tetra-dec-2-enoyl-ACP + H2O  (cytosol)

22. 13-methyl-trans-tetra-dec-2-enoyl-ACPNAD+ oxidoreductase (A-specific) (EAR13M14x), EC 1.3.1.9
   13-methyl-trans-tetra-dec-2-enoyl-ACP + H+ + NADH → 13-methyl-tetra-decanoyl-ACP + NAD+  (cytosol)
   Genes: HMPREF9497_RS14760

23. 13-methyl-tetra-decanoyl-ACPmalonyl-[acyl-carrier-protein] C-acyltransferase (decarboxylating) (3OAS13M14), EC 2.3.1.41
   13-methyl-tetra-decanoyl-ACP + H+ + Malonyl-[acyl-carrier protein] → 15-methyl-3-oxo-hexa-decanoyl-ACP + acyl carrier protein + CO2  (cytosol)
   Genes: HMPREF9497_RS04245 and (HMPREF9497_RS04270 or HMPREF9497_RS14755)

24. 15-methyl-3-oxo-hexa-decanoyl-ACPNADP+ oxidoreductase (3OAR15M16), EC 1.1.1.100
   15-methyl-3-oxo-hexa-decanoyl-ACP + H+ + NADPH ⇌ 15-methyl-3-hydroxy-hexa-decanoyl-ACP + NADP+  (cytosol)
   Genes: HMPREF9497_RS04265

25. 15-methyl-3-hydroxy-hexa-decanoyl-ACP hydro-lyase (3HAD15M16), EC 4.2.1.59
   15-methyl-3-hydroxy-hexa-decanoyl-ACP → 15-methyl-trans-hexa-dec-2-enoyl-ACP + H2O  (cytosol)

26. 15-methyl-trans-hexa-dec-2-enoyl-ACPNAD+ oxidoreductase (A-specific) (EAR15M16x), EC 1.3.1.9
   15-methyl-trans-hexa-dec-2-enoyl-ACP + H+ + NADH → 15-methyl-hexa-decanoyl-ACP + NAD+  (cytosol)
   Genes: HMPREF9497_RS14760

27. 4-methyl-3-oxo-hexanoyl-ACPmalonyl-[acyl-carrier-protein] C-acyltransferase (decarboxylating) (3OAS4M3O6), EC 2.3.1.41
   2-methylbutanoyl-ACP,2-methylbutyryl-ACP + H+ + Malonyl-[acyl-carrier protein] → 4-methyl-3-oxo-hexanoyl-ACP + acyl carrier protein + CO2  (cytosol)
   Genes: HMPREF9497_RS04245 and (HMPREF9497_RS04270 or HMPREF9497_RS14755)

28. 4-methyl-3-oxo-hexanoyl-ACPNADP+ oxidoreductase (3OAR4M6), EC 1.1.1.100
   4-methyl-3-oxo-hexanoyl-ACP + H+ + NADPH ⇌ 4-methyl-3-hydroxy-hexanoyl-ACP + NADP+  (cytosol)
   Genes: HMPREF9497_RS04265

29. 4-methyl-3-hydroxy-hexanoyl-ACP hydro-lyase (3HAD4M6), EC 4.2.1.59
   4-methyl-3-hydroxy-hexanoyl-ACP → 4-methyl-trans-hex-2-enoyl-ACP + H2O  (cytosol)

30. 4-methyl-trans-hex-2-enoyl-ACPNAD+ oxidoreductase (A-specific) (EAR4M6x), EC 1.3.1.9
   4-methyl-trans-hex-2-enoyl-ACP + H+ + NADH → 4-methyl-hexanoyl-ACP + NAD+  (cytosol)
   Genes: HMPREF9497_RS14760

31. 4-methyl-hexanoyl-ACPmalonyl-[acyl-carrier-protein] C-acyltransferase (decarboxylating) (3OAS4M6), EC 2.3.1.41
   4-methyl-hexanoyl-ACP + H+ + Malonyl-[acyl-carrier protein] → 6-methyl-3-oxo-octanoyl-ACP + acyl carrier protein + CO2  (cytosol)
   Genes: HMPREF9497_RS04245 and (HMPREF9497_RS04270 or HMPREF9497_RS14755)

32. 6-methyl-3-oxo-octanoyl-ACPNADP+ oxidoreductase (3OAR6M8), EC 1.1.1.100
   6-methyl-3-oxo-octanoyl-ACP + H+ + NADPH ⇌ 6-methyl-3-hydroxy-octanoyl-ACP + NADP+  (cytosol)
   Genes: HMPREF9497_RS04265

33. 6-methyl-3-hydroxy-octanoyl-ACP hydro-lyase (3HAD6M8), EC 4.2.1.59
   6-methyl-3-hydroxy-octanoyl-ACP → 6-methyl-trans-oct-2-enoyl-ACP + H2O  (cytosol)

34. 6-methyl-trans-oct-2-enoyl-ACPNAD+ oxidoreductase (A-specific) (EAR6M8x), EC 1.3.1.9
   6-methyl-trans-oct-2-enoyl-ACP + H+ + NADH → 6-methyl-octanoyl-ACP + NAD+  (cytosol)
   Genes: HMPREF9497_RS14760

35. 6-methyl-octanoyl-ACPmalonyl-[acyl-carrier-protein] C-acyltransferase (decarboxylating) (3OAS6M8), EC 2.3.1.41
   6-methyl-octanoyl-ACP + H+ + Malonyl-[acyl-carrier protein] → 8-methyl-3-oxo-decanoyl-ACP + acyl carrier protein + CO2  (cytosol)
   Genes: HMPREF9497_RS04245 and (HMPREF9497_RS04270 or HMPREF9497_RS14755)

36. 8-methyl-3-oxo-decanoyl-ACPNADP+ oxidoreductase (3OAR8M10), EC 1.1.1.100
   8-methyl-3-oxo-decanoyl-ACP + H+ + NADPH ⇌ 8-methyl-3-hydroxy-decanoyl-ACP + NADP+  (cytosol)
   Genes: HMPREF9497_RS04265

37. 8-methyl-3-hydroxy-decanoyl-ACP hydro-lyase (3HAD8M10), EC 4.2.1.59
   8-methyl-3-hydroxy-decanoyl-ACP → 8-methyl-trans-dec-2-enoyl-ACP + H2O  (cytosol)

38. 8-methyl-trans-dec-2-enoyl-ACPNAD+ oxidoreductase (A-specific) (EAR8M10x), EC 1.3.1.9
   8-methyl-trans-dec-2-enoyl-ACP + H+ + NADH → 8-methyl-decanoyl-ACP + NAD+  (cytosol)
   Genes: HMPREF9497_RS14760

39. 8-methyl-decanoyl-ACPmalonyl-[acyl-carrier-protein] C-acyltransferase (decarboxylating) (3OAS8M10), EC 2.3.1.41
   8-methyl-decanoyl-ACP + H+ + Malonyl-[acyl-carrier protein] → 10-methyl-3-oxo-dodecanoyl-ACP + acyl carrier protein + CO2  (cytosol)
   Genes: (HMPREF9497_RS14755 or HMPREF9497_RS04270) and HMPREF9497_RS04245

40. 10-methyl-3-oxo-dodecanoyl-ACPNADP+ oxidoreductase (3OAR10M12), EC 1.1.1.100
   10-methyl-3-oxo-dodecanoyl-ACP + H+ + NADPH ⇌ 10-methyl-3-hydroxy-dodecanoyl-ACP + NADP+  (cytosol)
   Genes: HMPREF9497_RS04265

41. 10-methyl-3-hydroxy-dodecanoyl-ACP hydro-lyase (3HAD10M12), EC 4.2.1.59
   10-methyl-3-hydroxy-dodecanoyl-ACP → 10-methyl-trans-dodec-2-enoyl-ACP + H2O  (cytosol)

42. 10-methyl-trans-dodec-2-enoyl-ACPNAD+ oxidoreductase (A-specific) (EAR10M12x), EC 1.3.1.9
   10-methyl-trans-dodec-2-enoyl-ACP + H+ + NADH → 10-methyl-dodecanoyl-ACP + NAD+  (cytosol)
   Genes: HMPREF9497_RS14760

43. 10-methyl-dodecanoyl-ACPmalonyl-[acyl-carrier-protein] C-acyltransferase (decarboxylating) (3OAS10M12), EC 2.3.1.41
   10-methyl-dodecanoyl-ACP + H+ + Malonyl-[acyl-carrier protein] → 12-methyl-3-oxo-tetra-decanoyl-ACP + acyl carrier protein + CO2  (cytosol)
   Genes: (HMPREF9497_RS14755 or HMPREF9497_RS04270) and HMPREF9497_RS04245

44. 12-methyl-3-oxo-tetra-decanoyl-ACPNADP+ oxidoreductase (3OAR12M14), EC 1.1.1.100
   12-methyl-3-oxo-tetra-decanoyl-ACP + H+ + NADPH ⇌ 12-methyl-3-hydroxy-tetra-decanoyl-ACP + NADP+  (cytosol)
   Genes: HMPREF9497_RS04265

45. 12-methyl-3-hydroxy-tetra-decanoyl-ACP hydro-lyase (3HAD12M14), EC 4.2.1.59
   12-methyl-3-hydroxy-tetra-decanoyl-ACP → 12-methyl-trans-tetra-dec-2-enoyl-ACP + H2O  (cytosol)

46. 12-methyl-trans-tetra-dec-2-enoyl-ACPNAD+ oxidoreductase (A-specific) (EAR12M14x), EC 1.3.1.9
   12-methyl-trans-tetra-dec-2-enoyl-ACP + H+ + NADH → 12-methyl-tetra-decanoyl-ACP + NAD+  (cytosol)
   Genes: HMPREF9497_RS14760

47. 12-methyl-tetra-decanoyl-ACPmalonyl-[acyl-carrier-protein] C-acyltransferase (decarboxylating) (3OAS12M14), EC 2.3.1.41
   12-methyl-tetra-decanoyl-ACP + H+ + Malonyl-[acyl-carrier protein] → 14-methyl-3-oxo-hexa-decanoyl-ACP + acyl carrier protein + CO2  (cytosol)
   Genes: HMPREF9497_RS04245 and (HMPREF9497_RS04270 or HMPREF9497_RS14755)

48. 14-methyl-3-oxo-hexa-decanoyl-ACPNADP+ oxidoreductase (3OAR14M16), EC 1.1.1.100
   14-methyl-3-oxo-hexa-decanoyl-ACP + H+ + NADPH ⇌ 14-methyl-3-hydroxy-hexa-decanoyl-ACP + NADP+  (cytosol)
   Genes: HMPREF9497_RS04265

49. 14-methyl-3-hydroxy-hexa-decanoyl-ACP hydro-lyase (3HAD14M16), EC 4.2.1.59
   14-methyl-3-hydroxy-hexa-decanoyl-ACP → 14-methyl-trans-hexa-dec-2-enoyl-ACP + H2O  (cytosol)

50. 14-methyl-trans-hexa-dec-2-enoyl-ACPNAD+ oxidoreductase (A-specific) (EAR14M16x), EC 1.3.1.9
   14-methyl-trans-hexa-dec-2-enoyl-ACP + H+ + NADH → 14-methyl-hexa-decanoyl-ACP + NAD+  (cytosol)
   Genes: HMPREF9497_RS14760

51. 10-methyl-trans-undec-2-enoyl-ACPNAD+ oxidoreductase (A-specific) (EAR10M11x), EC 1.3.1.9
   10-methyl-trans-undec-2-enoyl-ACP + H+ + NADH → 10-methyl-undecanoyl-ACP + NAD+  (cytosol)
   Genes: HMPREF9497_RS14760

52. 10-methyl-undecanoyl-ACPmalonyl-[acyl-carrier-protein] C-acyltransferase (decarboxylating) (3OAS10M11), EC 2.3.1.41
   10-methyl-undecanoyl-ACP + H+ + Malonyl-[acyl-carrier protein] → 12-methyl-3-oxo-tridecanoyl-ACP + acyl carrier protein + CO2  (cytosol)
   Genes: (HMPREF9497_RS14755 or HMPREF9497_RS04270) and HMPREF9497_RS04245

53. 12-methyl-3-oxo-tridecanoyl-ACPNADP+ oxidoreductase (3OAR12M13), EC 1.1.1.100
   12-methyl-3-oxo-tridecanoyl-ACP + H+ + NADPH ⇌ 12-methyl-3-hydroxy-tridecanoyl-ACP + NADP+  (cytosol)
   Genes: HMPREF9497_RS04265

54. 12-methyl-trans-tridec-2-enoyl-ACPNAD+ oxidoreductase (A-specific) (EAR12M13x), EC 1.3.1.9
   12-methyl-trans-tridec-2-enoyl-ACP + H+ + NADH → 12-methyl-tridecanoyl-ACP + NAD+  (cytosol)
   Genes: HMPREF9497_RS14760

55. 12-methyl-tridecanoyl-ACPmalonyl-[acyl-carrier-protein] C-acyltransferase (decarboxylating) (3OAS12M13), EC 2.3.1.41
   12-methyl-tridecanoyl-ACP + H+ + Malonyl-[acyl-carrier protein] → 14-methyl-3-oxo-pentadecanoyl-ACP + acyl carrier protein + CO2  (cytosol)
   Genes: HMPREF9497_RS04245 and (HMPREF9497_RS14755 or HMPREF9497_RS04270)

56. 14-methyl-3-oxo-pentadecanoyl-ACPNADP+ oxidoreductase (3OAR14M15), EC 1.1.1.100
   14-methyl-3-oxo-pentadecanoyl-ACP + H+ + NADPH ⇌ 14-methyl-3-hydroxy-pentadecanoyl-ACP + NADP+  (cytosol)
   Genes: HMPREF9497_RS04265

57. 14-methyl-trans-pentadec-2-enoyl-ACPNAD+ oxidoreductase (A-specific) (EAR14M15x), EC 1.3.1.9
   14-methyl-trans-pentadec-2-enoyl-ACP + H+ + NADH → 14-methyl-pentadecanoyl-ACP + NAD+  (cytosol)
   Genes: HMPREF9497_RS14760

58. 4-methyl-trans-pent-2-enoyl-ACPNAD+ oxidoreductase (A-specific) (EAR4M5x), EC 1.3.1.9
   4-methyl-trans-pent-2-enoyl-ACP + H+ + NADH → 4-methyl-pentanoyl-ACP + NAD+  (cytosol)
   Genes: HMPREF9497_RS14760

59. 4-methyl-pentanoyl-ACPmalonyl-[acyl-carrier-protein] C-acyltransferase (decarboxylating) (3OAS4M5), EC 2.3.1.41
   4-methyl-pentanoyl-ACP + H+ + Malonyl-[acyl-carrier protein] → 6-methyl-3-oxo-heptanoyl-ACP + acyl carrier protein + CO2  (cytosol)
   Genes: HMPREF9497_RS04245 and (HMPREF9497_RS04270 or HMPREF9497_RS14755)

60. 6-methyl-3-oxo-heptanoyl-ACPNADP+ oxidoreductase (3OAR6M7), EC 1.1.1.100
   6-methyl-3-oxo-heptanoyl-ACP + H+ + NADPH ⇌ 6-methyl-3-hydroxy-heptanoyl-ACP + NADP+  (cytosol)
   Genes: HMPREF9497_RS04265

61. 6-methyl-trans-hept-2-enoyl-ACPNAD+ oxidoreductase (A-specific) (EAR6M7x), EC 1.3.1.9
   6-methyl-trans-hept-2-enoyl-ACP + H+ + NADH → 6-methyl-heptanoyl-ACP + NAD+  (cytosol)
   Genes: HMPREF9497_RS14760

62. 6-methyl-heptanoyl-ACPmalonyl-[acyl-carrier-protein] C-acyltransferase (decarboxylating) (3OAS6M7), EC 2.3.1.41
   6-methyl-heptanoyl-ACP + H+ + Malonyl-[acyl-carrier protein] → 8-methyl-3-oxo-nonanoyl-ACP + acyl carrier protein + CO2  (cytosol)
   Genes: HMPREF9497_RS04245 and (HMPREF9497_RS14755 or HMPREF9497_RS04270)

63. 8-methyl-3-oxo-nonanoyl-ACPNADP+ oxidoreductase (3OAR8M9), EC 1.1.1.100
   8-methyl-3-oxo-nonanoyl-ACP + H+ + NADPH ⇌ 8-methyl-3-hydroxy-nonanoyl-ACP + NADP+  (cytosol)
   Genes: HMPREF9497_RS04265

64. 8-methyl-trans-non-2-enoyl-ACPNAD+ oxidoreductase (A-specific) (EAR8M9x), EC 1.3.1.9
   8-methyl-trans-non-2-enoyl-ACP + H+ + NADH → 8-methyl-nonanoyl-ACP + NAD+  (cytosol)
   Genes: HMPREF9497_RS14760

65. 8-methyl-nonanoyl-ACPmalonyl-[acyl-carrier-protein] C-acyltransferase (decarboxylating) (3OAS8M9), EC 2.3.1.41
   8-methyl-nonanoyl-ACP + H+ + Malonyl-[acyl-carrier protein] → 10-methyl-3-oxo-undecanoyl-ACP + acyl carrier protein + CO2  (cytosol)
   Genes: (HMPREF9497_RS04270 or HMPREF9497_RS14755) and HMPREF9497_RS04245

66. 10-methyl-3-oxo-undecanoyl-ACPNADP+ oxidoreductase (3OAR10M11), EC 1.1.1.100
   10-methyl-3-oxo-undecanoyl-ACP + H+ + NADPH ⇌ 10-methyl-3-hydroxy-undecanoyl-ACP + NADP+  (cytosol)
   Genes: HMPREF9497_RS04265

67. 3-hydroxyacyl-CoA dehydratase (3-hydroxybutanoyl-CoA) (ECOAH1), EC 4.2.1.17
   (S)-3-hydroxybutanoyl-CoA(4-) ⇌ crotonoyl-CoA(4-) + H2O  (cytosol)
   Genes: WP_002357164.1

68. 3-hydroxyacyl-CoA dehydratase (3-hydroxyisobutyryl-CoA) (ECOAH12), EC 4.2.1.17
   2-Methylprop-2-enoyl-CoA + H2O → (S)-3-Hydroxyisobutyryl-CoA  (cytosol)
   Genes: WP_002357164.1

69. 3-hydroxyacyl-CoA dehydratase (3-hydroxyoctanoyl-CoA) (ECOAH3), EC 4.2.1.17
   (S)-3-Hydroxyoctanoyl-CoA ⇌ H2O + trans-Oct-2-enoyl-CoA  (cytosol)
   Genes: WP_002357164.1

70. 3-hydroxyacyl-CoA dehydratase (3-hydroxydecanoyl-CoA) (ECOAH4), EC 4.2.1.17
   (S)-3-Hydroxydecanoyl-CoA ⇌ trans-Dec-2-enoyl-CoA + H2O  (cytosol)
   Genes: WP_002357164.1

71. 3-hydroxyacyl-CoA dehydratase (3-hydroxydodecanoyl-CoA) (ECOAH5), EC 4.2.1.17
   (S)-3-Hydroxydodecanoyl-CoA ⇌ trans-Dodec-2-enoyl-CoA + H2O  (cytosol)
   Genes: WP_002357164.1

72. 3-hydroxyacyl-CoA dehydratase (3-hydroxytetradecanoyl-CoA) (ECOAH6), EC 4.2.1.17
   (S)-3-Hydroxytetradecanoyl-CoA ⇌ H2O + trans-Tetradec-2-enoyl-CoA  (cytosol)
   Genes: WP_002357164.1

73. 3-hydroxyacyl-CoA dehydratase (3-hydroxyhexadecanoyl-CoA) (ECOAH7), EC 4.2.1.17
   (S)-3-Hydroxyhexadecanoyl-CoA ⇌ H2O + trans-Hexadec-2-enoyl-CoA  (cytosol)
   Genes: WP_002357164.1

74. 2-Methylprop-2-enoyl-CoA (2-Methylbut-2-enoyl-CoA) (ECOAH9), EC 4.2.1.17
   2-methylcrotonoyl-CoA(4-) + H2O ⇌ (2S,3S)-3-hydroxy-2-methylbutanoyl-CoA(4-)  (cytosol)
   Genes: WP_002357164.1

75. Fatty-Acid- Coenzyme A Ligase (Tetradecanoate) (FACOAL140i), EC 6.2.1.3
   ATP + CoA + tetradecanoate (n-C14:0) → AMP + Diphosphate + Tetradecanoyl-CoA (n-C14:0CoA)  (cytosol)
   Genes: HMPREF9497_RS14215

76. C160 Fatty Acid Activation (FACOAL160i), EC 6.2.1.3
   ATP + CoA + Hexadecanoate (n-C16:0) → AMP + Palmitoyl-CoA (n-C16:0CoA) + Diphosphate  (cytosol)
   Genes: HMPREF9497_RS14215

77. Fatty-Acid- Coenzyme A Ligase (Hexadecenoate) (FACOAL161)
   ATP + CoA + Hexadecenoate (n-C16:1) ⇌ AMP + Hexadecenoyl-CoA (n-C16:1CoA) + Diphosphate  (cytosol)
   Genes: HMPREF9497_RS14215

78. C180 Fatty Acid Activation (FACOAL180i), EC 6.2.1.3
   ATP + CoA + octadecanoate (n-C18:0) → AMP + Diphosphate + Stearoyl-CoA (n-C18:0CoA)  (cytosol)
   Genes: HMPREF9497_RS14215

79. C181 Fatty Acid Activation (FACOAL181i), EC 6.2.1.3
   ATP + CoA + octadecenoate (n-C18:1) → AMP + Octadecenoyl-CoA (n-C18:1CoA) + Diphosphate  (cytosol)
   Genes: HMPREF9497_RS14215

80. fatty-acid--CoA ligase (ANTEISO15) (FACOALAI15), EC 6.2.1.3
   ATP + CoA + Fatty acid (Anteiso-C15:0) ⇌ fa4coa,Anteiso-C15:0 CoA Anteisopentadecanoyl-CoA + AMP + Diphosphate  (cytosol)
   Genes: HMPREF9497_RS14215

81. fatty-acid--CoA ligase (ANTEISO17) (FACOALAI17), EC 6.2.1.3
   ATP + CoA + Fatty acid (Anteiso-C17:0) ⇌ fa12coa,Anteiso-C17:0 CoA Anteisoheptadecanoyl-CoA + AMP + Diphosphate  (cytosol)
   Genes: HMPREF9497_RS14215

82. fatty-acid--CoA ligase (ISO14) (FACOALI14), EC 6.2.1.3
   ATP + CoA + Fatty acid (Iso-C14:0) ⇌ AMP + fa1coa,Iso-C14:0 CoA Isotetradecanoyl-CoA + Diphosphate  (cytosol)
   Genes: HMPREF9497_RS14215

83. fatty-acid--CoA ligase (ISO15) (FACOALI15), EC 6.2.1.3
   ATP + CoA + Fatty acid (Iso-C15:0) ⇌ AMP + fa3coa,Iso-C15:0 CoA Isopentadecanoyl-CoA + Diphosphate  (cytosol)
   Genes: HMPREF9497_RS14215

84. fatty-acid--CoA ligase (ISO16) (FACOALI16), EC 6.2.1.3
   ATP + CoA + Fatty acid (iso-C16:0) ⇌ AMP + fa6coa,Iso-C16:0 CoA Isohexadecanoyl-CoA + Diphosphate  (cytosol)
   Genes: HMPREF9497_RS14215

85. fatty-acid--CoA ligase (ISO17) (FACOALI17), EC 6.2.1.3
   ATP + CoA + Fatty acid (Iso-C17:0) ⇌ AMP + fa11coa, Iso-C17:0 CoA Isoheptadecanoyl-CoA + Diphosphate  (cytosol)
   Genes: HMPREF9497_RS14215

86. beta-ketoacyl-ACP synthase (KAS14), EC 2.3.1.41
   Acetyl-ACP + H+ + Malonyl-[acyl-carrier protein] → acyl carrier protein + Acetoacetyl-ACP + CO2  (cytosol)
   Genes: HMPREF9497_RS04245 and (HMPREF9497_RS14755 or HMPREF9497_RS04270)

87. 3-oxoacyl-[acyl-carrier-protein] reductase (n-C4:0) (3OAR40), EC 1.1.1.100
   Acetoacetyl-ACP + H+ + NADPH ⇌ (3R)-3-Hydroxyacyl-[acyl-carrier protein] + NADP+  (cytosol)
   Genes: HMPREF9497_RS04265

88. 3-hydroxyacyl-[acyl-carrier-protein] dehydratase (n-C4:0) (3HAD40), EC 4.2.1.59
   (3R)-3-Hydroxyacyl-[acyl-carrier protein] → But-2-enoyl-[acyl-carrier protein] + H2O  (cytosol)

89. enoyl-[acyl-carrier-protein] reductase (NADH) (n-C4:0) (EAR40x), EC 1.3.1.9
   But-2-enoyl-[acyl-carrier protein] + H+ + NADH → Butyryl-ACP (n-C4:0ACP) + NAD+  (cytosol)
   Genes: HMPREF9497_RS14760

90. 3-oxoacyl-[acyl-carrier-protein] synthase (n-C6:0) (3OAS60), EC 2.3.1.41
   Butyryl-ACP (n-C4:0ACP) + H+ + Malonyl-[acyl-carrier protein] → 3-Oxohexanoyl-[acyl-carrier protein] + acyl carrier protein + CO2  (cytosol)
   Genes: (HMPREF9497_RS14755 or HMPREF9497_RS04270) and HMPREF9497_RS04245

91. 3-oxoacyl-[acyl-carrier-protein] reductase (n-C6:0) (3OAR60), EC 1.1.1.100
   3-Oxohexanoyl-[acyl-carrier protein] + H+ + NADPH ⇌ (R)-3-Hydroxyhexanoyl-[acyl-carrier protein] + NADP+  (cytosol)
   Genes: HMPREF9497_RS04265

92. 3-hydroxyacyl-[acyl-carrier-protein] dehydratase (n-C6:0) (3HAD60), EC 4.2.1.59
   (R)-3-Hydroxyhexanoyl-[acyl-carrier protein] → H2O + trans-Hex-2-enoyl-[acyl-carrier protein]  (cytosol)

93. enoyl-[acyl-carrier-protein] reductase (NADH) (n-C6:0) (EAR60x), EC 1.3.1.9
   H+ + NADH + trans-Hex-2-enoyl-[acyl-carrier protein] → Hexanoyl-ACP (n-C6:0ACP) + NAD+  (cytosol)
   Genes: HMPREF9497_RS14760

94. 3-oxoacyl-[acyl-carrier-protein] synthase (n-C8:0) (3OAS80), EC 2.3.1.41
   H+ + Hexanoyl-ACP (n-C6:0ACP) + Malonyl-[acyl-carrier protein] → 3-Oxooctanoyl-[acyl-carrier protein] + acyl carrier protein + CO2  (cytosol)
   Genes: (HMPREF9497_RS04270 or HMPREF9497_RS14755) and HMPREF9497_RS04245

95. 3-oxoacyl-[acyl-carrier-protein] reductase (n-C8:0) (3OAR80), EC 1.1.1.100
   3-Oxooctanoyl-[acyl-carrier protein] + H+ + NADPH ⇌ (R)-3-Hydroxyoctanoyl-[acyl-carrier protein] + NADP+  (cytosol)
   Genes: HMPREF9497_RS04265

96. 3-hydroxyacyl-[acyl-carrier-protein] dehydratase (n-C8:0) (3HAD80), EC 4.2.1.59
   (R)-3-Hydroxyoctanoyl-[acyl-carrier protein] → H2O + trans-Oct-2-enoyl-[acyl-carrier protein]  (cytosol)

97. enoyl-[acyl-carrier-protein] reductase (NADH) (n-C8:0) (EAR80x), EC 1.3.1.9
   H+ + NADH + trans-Oct-2-enoyl-[acyl-carrier protein] → NAD+ + Octanoyl-ACP (n-C8:0ACP)  (cytosol)
   Genes: HMPREF9497_RS14760

98. 3-oxoacyl-[acyl-carrier-protein] synthase (n-C10:0) (3OAS100), EC 2.3.1.41
   H+ + Malonyl-[acyl-carrier protein] + Octanoyl-ACP (n-C8:0ACP) → 3-Oxodecanoyl-[acyl-carrier protein] + acyl carrier protein + CO2  (cytosol)
   Genes: (HMPREF9497_RS14755 or HMPREF9497_RS04270) and HMPREF9497_RS04245

99. 3-oxoacyl-[acyl-carrier-protein] reductase (n-C10:0) (3OAR100), EC 1.1.1.100
   3-Oxodecanoyl-[acyl-carrier protein] + H+ + NADPH ⇌ (R)-3-Hydroxydecanoyl-[acyl-carrier protein] + NADP+  (cytosol)
   Genes: HMPREF9497_RS04265

100. 3-hydroxyacyl-[acyl-carrier-protein] dehydratase (n-C10:0) (3HAD100), EC 4.2.1.59
   (R)-3-Hydroxydecanoyl-[acyl-carrier protein] → H2O + trans-Dec-2-enoyl-[acyl-carrier protein]  (cytosol)

101. enoyl-[acyl-carrier-protein] reductase (NADH) (n-C10:0) (EAR100x), EC 1.3.1.9
   H+ + NADH + trans-Dec-2-enoyl-[acyl-carrier protein] → Decanoyl-ACP (n-C10:0ACP) + NAD+  (cytosol)
   Genes: HMPREF9497_RS14760

102. 3-oxoacyl-[acyl-carrier-protein] synthase (n-C12:0) (3OAS120), EC 2.3.1.41
   Decanoyl-ACP (n-C10:0ACP) + H+ + Malonyl-[acyl-carrier protein] → 3-Oxododecanoyl-[acyl-carrier protein] + acyl carrier protein + CO2  (cytosol)
   Genes: (HMPREF9497_RS04270 or HMPREF9497_RS14755) and HMPREF9497_RS04245

103. 3-oxoacyl-[acyl-carrier-protein] reductase (n-C12:0) (3OAR120), EC 1.1.1.100
   3-Oxododecanoyl-[acyl-carrier protein] + H+ + NADPH ⇌ (R)-3-Hydroxydodecanoyl-[acyl-carrier protein] + NADP+  (cytosol)
   Genes: HMPREF9497_RS04265

104. 3-hydroxyacyl-[acyl-carrier-protein] dehydratase (n-C12:0) (3HAD120), EC 4.2.1.59
   (R)-3-Hydroxydodecanoyl-[acyl-carrier protein] → H2O + trans-Dodec-2-enoyl-[acyl-carrier protein]  (cytosol)

105. enoyl-[acyl-carrier-protein] reductase (NADH) (n-C12:0) (EAR120x), EC 1.3.1.9
   H+ + NADH + trans-Dodec-2-enoyl-[acyl-carrier protein] → Dodecanoyl-ACP (n-C12:0ACP) + NAD+  (cytosol)
   Genes: HMPREF9497_RS14760

106. 3-oxoacyl-[acyl-carrier-protein] synthase (n-C14:0) (3OAS140), EC 2.3.1.41
   Dodecanoyl-ACP (n-C12:0ACP) + H+ + Malonyl-[acyl-carrier protein] → 3-Oxotetradecanoyl-[acyl-carrier protein] + acyl carrier protein + CO2  (cytosol)
   Genes: HMPREF9497_RS04245 and (HMPREF9497_RS14755 or HMPREF9497_RS04270)

107. 3-oxoacyl-[acyl-carrier-protein] reductase (n-C14:0) (3OAR140), EC 1.1.1.100
   3-Oxotetradecanoyl-[acyl-carrier protein] + H+ + NADPH ⇌ (R)-3-Hydroxytetradecanoyl-[acyl-carrier protein] + NADP+  (cytosol)
   Genes: HMPREF9497_RS04265

108. 3-hydroxyacyl-[acyl-carrier-protein] dehydratase (n-C14:0) (3HAD140), EC 4.2.1.59
   (R)-3-Hydroxytetradecanoyl-[acyl-carrier protein] → H2O + trans-Tetradec-2-enoyl-[acyl-carrier protein]  (cytosol)

109. enoyl-[acyl-carrier-protein] reductase (NADH) (n-C14:0) (EAR140x), EC 1.3.1.9
   H+ + NADH + trans-Tetradec-2-enoyl-[acyl-carrier protein] → Myristoyl-ACP (n-C14:0ACP) + NAD+  (cytosol)
   Genes: HMPREF9497_RS14760

110. 3-oxoacyl-[acyl-carrier-protein] synthase (n-C16:0) (3OAS160), EC 2.3.1.41
   H+ + Malonyl-[acyl-carrier protein] + Myristoyl-ACP (n-C14:0ACP) → 3-Oxohexadecanoyl-[acyl-carrier protein] + acyl carrier protein + CO2  (cytosol)
   Genes: (HMPREF9497_RS04270 or HMPREF9497_RS14755) and HMPREF9497_RS04245

111. 3-oxoacyl-[acyl-carrier-protein] reductase (n-C16:0) (3OAR160), EC 1.1.1.100
   3-Oxohexadecanoyl-[acyl-carrier protein] + H+ + NADPH ⇌ R-3-hydroxypalmitoyl-[acyl-carrier protein] + NADP+  (cytosol)
   Genes: HMPREF9497_RS04265

112. 3-hydroxyacyl-[acyl-carrier-protein] dehydratase (n-C16:0) (3HAD160), EC 4.2.1.59
   R-3-hydroxypalmitoyl-[acyl-carrier protein] → H2O + trans-Hexadec-2-enoyl-[acyl-carrier protein]  (cytosol)

113. enoyl-[acyl-carrier-protein] reductase (NADH) (n-C16:0) (EAR160x), EC 1.3.1.9
   H+ + NADH + trans-Hexadec-2-enoyl-[acyl-carrier protein] → NAD+ + Palmitoyl-ACP (n-C16:0ACP)  (cytosol)
   Genes: HMPREF9497_RS14760

114. 3-oxoacyl-[acyl-carrier-protein] synthase (n-C18:0) (3OAS180), EC 2.3.1.41
   H+ + Malonyl-[acyl-carrier protein] + Palmitoyl-ACP (n-C16:0ACP) → 3-Oxooctadecanoyl-[acyl-carrier protein] + acyl carrier protein + CO2  (cytosol)
   Genes: HMPREF9497_RS04245 and (HMPREF9497_RS14755 or HMPREF9497_RS04270)

115. 3-oxoacyl-[acyl-carrier-protein] reductase (n-C18:0) (3OAR180), EC 1.1.1.100
   3-Oxooctadecanoyl-[acyl-carrier protein] + H+ + NADPH ⇌ (R)-3-Hydroxyoctadecanoyl-[acyl-carrier protein] + NADP+  (cytosol)
   Genes: HMPREF9497_RS04265

116. 3-hydroxyacyl-[acyl-carrier-protein] dehydratase (n-C18:0) (3HAD180), EC 4.2.1.59
   (R)-3-Hydroxyoctadecanoyl-[acyl-carrier protein] → H2O + trans-octadec-2-enoyl-[acyl-carrier protein]  (cytosol)

117. enoyl-[acyl-carrier-protein] reductase (NADH) (n-C18:0) (EAR180x), EC 1.3.1.9
   H+ + NADH + trans-octadec-2-enoyl-[acyl-carrier protein] → NAD+ + Octadecanoyl-ACP (n-C18:0ACP)  (cytosol)
   Genes: HMPREF9497_RS14760

Genes: HMPREF9497_RS04265, HMPREF9497_RS14755, HMPREF9497_RS04270, HMPREF9497_RS04245, HMPREF9497_RS14760, WP_002357164.1, HMPREF9497_RS14215